Glycine, serine and threonine metabolism in an organism or community that the file does not name
Subsystem of AAA028G02_SEED_model (celawson87/reverseEcology), a genome-scale metabolic model of an organism or community that the file does not name. It holds 13 reactions and 15 genes.
The model file names no subsystems; reactions are grouped by the subsystem or pathway that their identifiers have in BiGG, VMH, KEGG or MetaCyc, so a group may be only a fragment of its pathway.

- NADP + L-Homoserine <-> H+ + L-Aspartate4-semialdehyde + NADPH in the cytosol_0. L-Homoserine:NADP+ oxidoreductase (EC 1.1.1.3), encoded by AAA028G02_CDS_1316.
- NAD + L-Homoserine <-> H+ + L-Aspartate4-semialdehyde + NADH in the cytosol_0. L-Homoserine:NAD+ oxidoreductase (EC 1.1.1.3), encoded by AAA028G02_CDS_1316.
- NAD + 3-Phosphoglycerate <-> H+ + NADH + 3-Phosphonooxypyruvate in the cytosol_0. 3-Phospho-D-glycerate:NAD+ 2-oxidoreductase (EC 1.1.1.95), encoded by AAA028G02_CDS_222 or AAA028G02_CDS_723.
- phosphoserine + 2-Oxoglutarate <-> 3-Phosphonooxypyruvate + L-Glutamate in the cytosol_0. 3-Phosphoserine:2-oxoglutarate aminotransferase (EC 2.6.1.52), encoded by AAA028G02_CDS_501.
- ATP + L-Homoserine <-> O-Phospho-L-homoserine + ADP in the cytosol_0. ATP:L-homoserine O-phosphotransferase (EC 2.7.1.39), encoded by AAA028G02_CDS_1318.
- H2O + O-Phospho-L-homoserine -> L-Threonine + H+ + Phosphate in the cytosol_0. O-Phospho-L-homoserine phospho-lyase (adding water) (EC 4.2.99.2), encoded by AAA028G02_CDS_1317.
- H+ + ATP + L-Aspartate <-> 4-Phospho-L-aspartate + ADP in the cytosol_0. ATP:L-aspartate 4-phosphotransferase (EC 2.7.2.4), encoded by AAA028G02_CDS_656.
- 4-Phospho-L-aspartate + NADPH -> NADP + L-Aspartate4-semialdehyde + Phosphate in the cytosol_0. L-Aspartate-4-semialdehyde:NADP+ oxidoreductase (phosphorylating) (EC 1.2.1.11), encoded by AAA028G02_CDS_657.
- phosphoserine + H2O -> H+ + Phosphate + L-Serine in the cytosol_0. L-O-Phosphoserine phosphohydrolase (EC 3.1.3.3), encoded by AAA028G02_CDS_948 or AAA028G02_CDS_270.
- Indoleglycerol phosphate + L-Serine -> L-Tryptophan + Glyceraldehyde3-phosphate + H2O in the cytosol_0. L-Serine hydro-lyase (adding indoleglycerol-phosphate) (EC 4.2.1.20), encoded by AAA028G02_CDS_1089 and AAA028G02_CDS_1088.
- H+ + Lipoylprotein + Glycine -> CO2 + S-Aminomethyldihydrolipoylprotein in the cytosol_0. glycine:lipoylprotein oxidoreductase (decarboxylating and (EC 1.4.4.2), encoded by AAA028G02_CDS_975.
- Tetrahydrofolate + S-Aminomethyldihydrolipoylprotein -> NH3 + 5-10-Methylenetetrahydrofolate + Dihydrolipolprotein in the cytosol_0. S-aminomethyldihydrolipoylprotein:(6S)-tetrahydrofolate (EC 2.1.2.10), encoded by AAA028G02_CDS_980 and AAA028G02_CDS_864.
- NAD + Dihydrolipolprotein <-> H+ + NADH + Lipoylprotein in the cytosol_0. dihydrolipoylprotein:NAD+ oxidoreductase (EC 1.8.1.4), encoded by (AAA028G02_CDS_980 and unknown genes or (AAA028G02_CDS_980 and AAA028G02_CDS_975).

Genes: AAA028G02_CDS_1316, AAA028G02_CDS_222, AAA028G02_CDS_723, AAA028G02_CDS_975, AAA028G02_CDS_1317, AAA028G02_CDS_1089, AAA028G02_CDS_1088, AAA028G02_CDS_501, AAA028G02_CDS_1318, AAA028G02_CDS_656, AAA028G02_CDS_980, AAA028G02_CDS_864, AAA028G02_CDS_657, AAA028G02_CDS_948, AAA028G02_CDS_270